Pathway: Metabolic pathways - Salmonella enterica subsp. enterica serovar Typhi CT18 (part 8 of 9)
KEGG pathway sty01100
Organism: Salmonella enterica subsp. enterica serovar Typhi CT18 (Prokaryotes > Bacteria > Enterobacteria > Salmonella)
The steps and any description are KEGG's general ones. This genome's genes are matched to them by orthology.

Further reactions
Cellodextrin <=> Cellobiose. Cellodextrin + (n-2) H2O <=> (n-2) D-Glucose + Cellobiose (R02887, EC 3.2.1.21). Catalysed by beta-glucosidase: bglX.
beta-D-Glucoside <=> D-Glucose. beta-D-Glucoside + H2O <=> D-Glucose + ROH (R03527, EC 3.2.1.21). Catalysed by beta-glucosidase: bglX.
D-Glucarate <=> 5-Dehydro-4-deoxy-D-glucarate. D-Glucarate <=> 5-Dehydro-4-deoxy-D-glucarate + H2O (R02752, EC 4.2.1.40). Catalysed by glucarate dehydratase: ygcX (STY3098).
5-Dehydro-4-deoxy-D-glucarate <=> 2-Hydroxy-3-oxopropanoate. 5-Dehydro-4-deoxy-D-glucarate <=> Pyruvate + 2-Hydroxy-3-oxopropanoate (R02754, EC 4.1.2.20). Catalysed by 2-dehydro-3-deoxyglucarate aldolase: garL.
D-Glucarate <=> 2-Dehydro-3-deoxy-D-glucarate. D-Glucarate <=> 2-Dehydro-3-deoxy-D-glucarate + H2O (R08056, EC 4.2.1.40). Catalysed by glucarate dehydratase: ygcX.
L-Gulonate <=> D-Fructuronate. L-Gulonate + NAD+ <=> D-Fructuronate + NADH + H+ (R10848, EC 1.1.1.380). Catalysed by L-gulonate 5-dehydrogenase: rspB (STY1555).
3-Dehydro-L-gulonate <=> (4R,5S)-4,5,6-Trihydroxy-2,3-dioxohexanoate. 3-Dehydro-L-gulonate + NAD+ <=> (4R,5S)-4,5,6-Trihydroxy-2,3-dioxohexanoate + NADH + H+ (R02637, EC 1.1.1.130). Catalysed by 3-dehydro-L-gulonate 2-dehydrogenase: STY4130.
3-Dehydro-L-gulonate <=> (4R,5S)-4,5,6-Trihydroxy-2,3-dioxohexanoate. 3-Dehydro-L-gulonate + NADP+ <=> (4R,5S)-4,5,6-Trihydroxy-2,3-dioxohexanoate + NADPH + H+ (R02639, EC 1.1.1.130). Catalysed by 3-dehydro-L-gulonate 2-dehydrogenase: STY4130.
3-Dehydro-L-gulonate <=> 3-Dehydro-L-gulonate 6-phosphate. 3-Dehydro-L-gulonate + ATP <=> 3-Dehydro-L-gulonate 6-phosphate + ADP (R07127, EC 2.7.1.53). Catalysed by L-xylulokinase: lyxK (STY4122).
L-Xylulose <=> L-Xylulose 5-phosphate. ATP + L-Xylulose <=> ADP + L-Xylulose 5-phosphate (R01901, EC 2.7.1.53). Catalysed by L-xylulokinase: lyxK.
L-Xylulose <=> L-Xylulose 1-phosphate. ATP + L-Xylulose <=> ADP + L-Xylulose 1-phosphate (R01902, EC 2.7.1.5). Catalysed by rhamnulokinase: rhaB (STY3826).
L-Arabinose <=> L-Ribulose (R01761, EC 5.3.1.4). Catalysed by L-arabinose isomerase: araA (STY0119).
O-Succinyl-L-homoserine <=> 2-Oxobutanoate. O-Succinyl-L-homoserine + H2O <=> 2-Oxobutanoate + Succinate + Ammonia (R00999, EC 2.5.1.48). Catalysed by cystathionine gamma-synthase: metB.
O-Succinyl-L-homoserine <=> L-Homocysteine. O-Succinyl-L-homoserine + Hydrogen sulfide <=> L-Homocysteine + Succinate (R01288, EC 2.5.1.48). Catalysed by cystathionine gamma-synthase: metB.
Indolepyruvate <=> Indole-3-acetaldehyde. Indolepyruvate <=> Indole-3-acetaldehyde + CO2 (R01974, EC 4.1.1.74). Catalysed by indolepyruvate decarboxylase: STY2646.
3,4-Dihydroxyphenylacetaldehyde <=> 3,4-Dihydroxyphenylacetate. 3,4-Dihydroxyphenylacetaldehyde + NAD+ + H2O <=> 3,4-Dihydroxyphenylacetate + NADH + H+ (R03300, EC 1.2.1.39). Catalysed by phenylacetaldehyde dehydrogenase: STY3298.
3-Hydroxyanthranilate <=> Cinnavalininate. 2 3-Hydroxyanthranilate + 4 Oxygen <=> Cinnavalininate + 2 Superoxide + 2 Hydrogen peroxide + 2 H+ (R02670, EC 1.11.1.21, 1.11.1.6). Catalysed by catalase: katE (STY1793); catalase-peroxidase: katG.
Nicotinate D-ribonucleotide <=> Nicotinate. Nicotinate D-ribonucleotide + Diphosphate + ADP + Orthophosphate <=> Nicotinate + 5-Phospho-alpha-D-ribose 1-diphosphate + ATP + H2O + H+ (R01724, EC 6.3.4.21). Catalysed by nicotinate phosphoribosyltransferase: pncB (STY1010).
Nicotinate <=> Nicotinamide. Nicotinamide + H2O <=> Nicotinate + Ammonia (R01268, EC 3.5.1.19). Catalysed by nicotinamidase/pyrazinamidase: pncA (STY1821).
Nicotinate D-ribonucleotide <=> Deamino-NAD+. Deamino-NAD+ + H2O <=> AMP + Nicotinate D-ribonucleotide (R03004, EC 3.6.1.22, 3.6.1.9). Catalysed by NAD+ diphosphatase: yjaD (STY3719); nucleoside triphosphate diphosphatase: STY3083.
Nicotinate D-ribonucleotide <=> Nicotinate D-ribonucleoside. Nicotinate D-ribonucleotide + H2O <=> Nicotinate D-ribonucleoside + Orthophosphate (R03346, EC 3.1.3.5). Catalysed by 5'-nucleotidase: nagD; 5'/3'-nucleotidase: surE.
Nicotinate D-ribonucleoside <=> Nicotinate. Nicotinate D-ribonucleoside + Orthophosphate <=> Nicotinate + alpha-D-Ribose 1-phosphate + H+ (R02295, EC 2.4.2.1). Catalysed by purine-nucleoside phosphorylase: xapA; purine-nucleoside phosphorylase: deoD.
NAD+ <=> NADP+. ATP + NAD+ <=> ADP + NADP+ (R00104, EC 2.7.1.23). Catalysed by NAD+ kinase: yfjB (STY2869).
NAD+ <=> NADP+. NADPH + NAD+ <=> NADP+ + NADH (R00112, EC 1.6.1.1). Catalysed by NAD(P) transhydrogenase: udhA (STY3748).
NAD+ <=> Nicotinamide. NAD+ + Histone N6-acetyl-L-lysine + H2O <=> Nicotinamide + Histone-L-lysine + O-Acetyl-ADP-ribose + H+ (R10633, EC 2.3.1.286). Catalysed by NAD-dependent protein deacetylase/lipoamidase: cobB (STY1261).
NAD+ <=> Nicotinamide. NAD+ + Protein N6-acetyl-L-lysine + H2O <=> Nicotinamide + Protein lysine + O-Acetyl-ADP-ribose + H+ (R10634, EC 2.3.1.286). Catalysed by NAD-dependent protein deacetylase/lipoamidase: cobB.
NAD+ <=> NADP+. NADPH + NAD+ + H+ <=> NADP+ + NADH + H+ (R13176, EC 7.1.1.1). Catalysed by proton-translocating NAD(P)+ transhydrogenase subunit alpha: pntA (STY1589); proton-translocating NAD(P)+ transhydrogenase subunit beta: pntB (STY1588).
dGDP <=> dGTP. dGTP + Pyruvate <=> dGDP + Phosphoenolpyruvate (R01858, EC 2.7.1.40). Catalysed by pyruvate kinase: pykF, pykA.
dGDP <=> dGMP. ATP + dGMP <=> ADP + dGDP (R02090, EC 2.7.4.8). Catalysed by guanylate kinase: gmk.
dCDP <=> dCMP. ATP + dCMP <=> ADP + dCDP (R01665, EC 2.7.4.25). Catalysed by CMP/dCMP kinase: cmk.
2-(alpha-D-Mannosyl)-3-phosphoglycerate <=> 2-O-(alpha-D-Mannosyl)-D-glycerate. 2-(alpha-D-Mannosyl)-3-phosphoglycerate + H2O <=> 2-O-(alpha-D-Mannosyl)-D-glycerate + Orthophosphate (R05790, EC 3.1.3.70). Catalysed by mannosyl-3-phosphoglycerate phosphatase: STY2193.
L-Alanine <=> D-Alanine (R00401, EC 5.1.1.1). Catalysed by alanine racemase: dadX (STY1930), STY3763, alr (STY4443).
Formate <=> CO2. Formate + NAD+ <=> H+ + CO2 + NADH (R00519, EC 1.17.1.9). Catalysed by formate dehydrogenase major subunit: fdoG (STY3839); formate dehydrogenase iron-sulfur subunit: fdoH (STY3841); formate dehydrogenase subunit gamma: fdoI (STY3842).
L-Citrulline <=> L-Arginine. L-Arginine + H2O <=> L-Citrulline + Ammonia (R00552, EC 3.5.3.6). Catalysed by arginine deiminase: STY4805.
L-Arginine <=> D-Arginine (R00567, EC 5.1.1.10). Catalysed by amino-acid racemase: ygeA.
Indole <=> L-Tryptophan. L-Serine + Indole <=> L-Tryptophan + H2O (R00674, EC 4.2.1.20). Catalysed by tryptophan synthase alpha chain: trpA; tryptophan synthase beta chain: trpB.
Pyridoxal phosphate <=> Pyridoxamine phosphate. Pyridoxamine phosphate + H2O + Oxygen <=> Pyridoxal phosphate + Ammonia + Hydrogen peroxide (R00277, EC 1.4.3.5). Catalysed by pyridoxamine 5'-phosphate oxidase: pdxH.
Pyridoxamine phosphate <=> Pyridoxamine. ATP + Pyridoxamine <=> ADP + Pyridoxamine phosphate (R02493, EC 2.7.1.35). Catalysed by pyridoxine kinase: pdxY, pdxK.
D-Glucono-1,5-lactone <=> D-Glucose. D-Glucose + Ubiquinone <=> D-Glucono-1,5-lactone + Ubiquinol (R06620, EC 1.1.5.2). Catalysed by quinoprotein glucose dehydrogenase: gcd (STY0191).
D-Gluconic acid <=> 6-Phospho-D-gluconate. ATP + D-Gluconic acid <=> ADP + 6-Phospho-D-gluconate (R01737, EC 2.7.1.12). Catalysed by gluconokinase: gntK (STY4269).
2-Dehydro-3-deoxy-D-gluconate <=> (4S)-4,6-Dihydroxy-2,5-dioxohexanoate. 2-Dehydro-3-deoxy-D-gluconate + NAD+ <=> (4S)-4,6-Dihydroxy-2,5-dioxohexanoate + NADH + H+ (R01542, EC 1.1.1.127). Catalysed by 2-dehydro-3-deoxy-D-gluconate 5-dehydrogenase: kduD (STY3162).
O-Phospho-L-serine <=> L-Cysteine. O-Phospho-L-serine + Hydrogen sulfide <=> L-Cysteine + Orthophosphate (R07274, EC 2.5.1.47). Catalysed by cysteine synthase: STY0501, cysK.
Thiamine <=> Thiamin monophosphate. ATP + Thiamine <=> ADP + Thiamin monophosphate (R02134, EC 2.7.1.89). Catalysed by thiamine kinase: STY1248.
Thymine <=> Thymidine. Thymidine + Orthophosphate <=> Thymine + 2-Deoxy-D-ribose 1-phosphate (R01570, EC 2.4.2.2, 2.4.2.4). Catalysed by thymidine phosphorylase: deoA (STY4919); purine/pyrimidine-nucleoside phosphorylase: yaiE.
Thymidine <=> dTMP. ATP + Thymidine <=> ADP + dTMP (R01567, EC 2.7.1.21). Catalysed by thymidine kinase: tdk (STY1301).
dTTP <=> dTMP. dTTP + H2O <=> dTMP + Diphosphate (R11323, EC 3.6.1.9, 3.6.1.-). Catalysed by nucleoside triphosphate diphosphatase: STY3083; nucleoside triphosphate pyrophosphatase: yhdE.
dTMP <=> Thymine. dTMP + H2O <=> Thymine + 2-Deoxy-D-ribose 1-phosphate (R12956, EC 3.2.2.10). Catalysed by pyrimidine/purine-5'-nucleotide nucleosidase: ygdH.
Thymidine <=> dTMP. dTMP + H2O <=> Thymidine + Orthophosphate (R01569, EC 3.1.3.5, 3.1.3.89, 3.1.3.-). Catalysed by 5'-nucleotidase: nagD; 5'/3'-nucleotidase: surE; 5'-deoxynucleotidase: STY2562; pyrimidine 5'-nucleotidase: STY4909.
7,8-Diaminononanoate <=> 8-Amino-7-(carboxyamino)nonanoate. 7,8-Diaminononanoate + CO2 <=> 8-Amino-7-(carboxyamino)nonanoate (R12933, EC 6.3.3.3). Catalysed by dethiobiotin synthetase: bioD, STY1575.
3-Hydroxypimeloyl-CoA <=> 3-Oxopimeloyl-CoA. 3-Hydroxypimeloyl-CoA + NAD+ <=> 3-Oxopimeloyl-CoA + NADH + H+ (R05305, EC 1.1.1.35). Catalysed by 3-hydroxyacyl-CoA dehydrogenase / enoyl-CoA hydratase / 3-hydroxybutyryl-CoA epimerase: STY2620; 3-hydroxyacyl-CoA dehydrogenase / enoyl-CoA hydratase / 3-hydroxybutyryl-CoA epimerase / enoyl-CoA isomerase: fadB.
3-Oxopimeloyl-CoA <=> Glutaryl-CoA. 3-Oxopimeloyl-CoA + CoA <=> Glutaryl-CoA + Acetyl-CoA (R05586, EC 2.3.1.16). Catalysed by acetyl-CoA acyltransferase: STY2621, fadA.
Biotin <=> Biotinyl-5'-AMP. ATP + Biotin <=> Diphosphate + Biotinyl-5'-AMP (R01074, EC 6.3.4.15). Catalysed by BirA family transcriptional regulator, biotin operon repressor / biotin---[acetyl-CoA-carboxylase] ligase: birA (STY3741).
Biotinyl-5'-AMP <=> Holo-[carboxylase]. Biotinyl-5'-AMP + Apo-[carboxylase] <=> AMP + Holo-[carboxylase] (R05145, EC 6.3.4.15). Catalysed by BirA family transcriptional regulator, biotin operon repressor / biotin---[acetyl-CoA-carboxylase] ligase: birA.
Allantoate <=> (S)-Ureidoglycine. Allantoate + H2O <=> (S)-Ureidoglycine + Ammonia + CO2 (R02423, EC 3.5.3.9). Catalysed by allantoate deiminase: allC (STY0575).
(S)-Ureidoglycine <=> (S)-Ureidoglycolate. (S)-Ureidoglycine + H2O <=> (S)-Ureidoglycolate + Ammonia (R05554, EC 3.5.3.26). Catalysed by (S)-ureidoglycine aminohydrolase: STY0574.
HCO3- <=> CO2. HCO3- + H+ <=> CO2 + H2O (R10092, EC 4.2.1.1). Catalysed by carbonic anhydrase: yadF (STY0193).
(S)-Ureidoglycolate <=> Oxalureate. (S)-Ureidoglycolate + NAD+ <=> Oxalureate + NADH + H+ (R02935, EC 1.1.1.350). Catalysed by ureidoglycolate dehydrogenase (NAD+): allD (STY0576).
(S)-Ureidoglycolate <=> Oxalureate. (S)-Ureidoglycolate + NADP+ <=> Oxalureate + NADPH + H+ (R02936, EC 1.1.1.154). Catalysed by ureidoglycolate dehydrogenase (NAD+): allD.
Starch <=> Dextrin. Starch <=> Dextrin + Maltose (R02112, EC 3.2.1.1). Catalysed by alpha-amylase: amyA (STY2171), malS (STY4134).
Maltodextrin <=> Maltose. Maltodextrin + H2O <=> Maltose (R11262, EC 3.2.1.1). Catalysed by alpha-amylase: amyA, malS.
Maltose <=> D-Glucose. Maltose + H2O <=> 2 D-Glucose (R00028, EC 3.2.1.20). Catalysed by alpha-glucosidase: malZ.
Maltose <=> D-Glucose. Amylose + n D-Glucose <=> n Maltose (R05196, EC 2.4.1.25). Catalysed by 4-alpha-glucanotransferase: malQ.
Tetrahydrobiopterin <=> 7,8-Dihydrobiopterin. Tetrahydrobiopterin + NADP+ <=> 7,8-Dihydrobiopterin + NADPH + H+ (R11765, EC 1.5.1.3). Catalysed by dihydrofolate reductase: HCM2.0117c, folA.
O-Acetyl-L-serine <=> S-Sulfo-L-cysteine. O-Acetyl-L-serine + Thiosulfate <=> S-Sulfo-L-cysteine + Acetate (R03132, EC 2.5.1.144). Catalysed by S-sulfo-L-cysteine synthase (O-acetyl-L-serine-dependent): cysM (STY2677).
Naringenin <=> Naringenin 7-O-beta-D-glucoside. Naringenin 7-O-beta-D-glucoside + H2O <=> Naringenin + beta-D-Glucose (R13081, EC 3.2.1.21). Catalysed by beta-glucosidase: bglX.
N-Acetylneuraminate <=> N-Acetyl-D-mannosamine. N-Acetylneuraminate <=> N-Acetyl-D-mannosamine + Pyruvate (R01811, EC 4.1.3.3). Catalysed by N-acetylneuraminate lyase: nanA (STY3520).
(S)-4-Hydroxymandelonitrile <=> Dhurrin. Dhurrin + H2O <=> (S)-4-Hydroxymandelonitrile + beta-D-Glucose (R10035, EC 3.2.1.21). Catalysed by beta-glucosidase: bglX.
Galactosylceramide <=> Sulfatide. Sulfatide + H2O <=> Galactosylceramide + Sulfate (R04856, EC 3.1.6.1). Catalysed by arylsulfatase: STY0042.
Reduced FMN <=> Prenylated FMNH2. Dimethylallyl phosphate + Reduced FMN <=> Prenylated FMNH2 + Orthophosphate (R11225, EC 2.5.1.129). Catalysed by flavin prenyltransferase: ubiX, STY3046.
2-Hydroxyhepta-2,4-dienedioate <=> 2,4-Dihydroxyhept-2-enedioate. 2-Hydroxyhepta-2,4-dienedioate + H2O <=> 2,4-Dihydroxyhept-2-enedioate (R06897, EC 4.2.1.-). Catalysed by 2-oxo-hept-3-ene-1,7-dioate hydratase: hpcG (STY1139).
2-Oxohept-3-enedioate <=> 2,4-Dihydroxyhept-2-enedioate. 2-Oxohept-3-enedioate + H2O <=> 2,4-Dihydroxyhept-2-enedioate (R04132, EC 4.2.1.-). Catalysed by 2-oxo-hept-3-ene-1,7-dioate hydratase: hpcG.
L-Ribulose 5-phosphate <=> L-Ribulose. ATP + L-Ribulose <=> ADP + L-Ribulose 5-phosphate (R02439, EC 2.7.1.16). Catalysed by L-ribulokinase: araB.
S-Formylglutathione <=> Formate. S-Formylglutathione + H2O <=> Formate + Glutathione (R00527, EC 3.1.2.12). Catalysed by S-formylglutathione hydrolase: yeiG (STY2428).
Trimethylamine <=> Trimethylamine N-oxide. Trimethylamine + 2 Ferricytochrome c + H2O <=> Trimethylamine N-oxide + 2 Ferrocytochrome c + 2 H+ (R02560, EC 1.7.2.3). Catalysed by trimethylamine-N-oxide reductase (cytochrome c): torA (STY3956).
Molybdoenzyme molybdenum cofactor <=> Guanylyl molybdenum cofactor. Molybdoenzyme molybdenum cofactor + GTP <=> Guanylyl molybdenum cofactor + Diphosphate (R11581, EC 2.7.7.77). Catalysed by molybdenum cofactor guanylyltransferase: mobA (STY3886).
5-Oxoproline <=> L-Glutamate. ATP + 5-Oxoproline + 2 H2O <=> ADP + Orthophosphate + L-Glutamate (R00251, EC 3.5.2.9). Catalysed by 5-oxoprolinase (ATP-hydrolysing) subunit A: STY0754; 5-oxoprolinase (ATP-hydrolysing) subunit B: STY0752; 5-oxoprolinase (ATP-hydrolysing) subunit C: STY0753.
Propanoate <=> Propanoyl-CoA. ATP + Propanoate + CoA <=> AMP + Diphosphate + Propanoyl-CoA (R00925, EC 6.2.1.1, 6.2.1.17). Catalysed by acetyl-CoA synthetase: acs; propionyl-CoA synthetase: prpE (STY0403).
Propanoate <=> Propanoyl phosphate. ATP + Propanoate <=> ADP + Propanoyl phosphate (R01353, EC 2.7.2.1, 2.7.2.15). Catalysed by acetate kinase: ackA; propionate kinase: tdcD (STY3424); propionate kinase: STY2262.
D-Tagatose 6-phosphate <=> D-Tagatose 1,6-bisphosphate. D-Tagatose 6-phosphate + ATP <=> D-Tagatose 1,6-bisphosphate + ADP (R03236, EC 2.7.1.11). Catalysed by 6-phosphofructokinase 1: pfkA; 6-phosphofructokinase 2: pfkB.
D-Tagatose 1,6-bisphosphate <=> D-Glyceraldehyde 3-phosphate. D-Tagatose 1,6-bisphosphate <=> Glycerone phosphate + D-Glyceraldehyde 3-phosphate (R01069, EC 4.1.2.40). Catalysed by tagatose 1,6-diphosphate aldolase GatY/KbaY: gatY (STY3435).
D-Tagatose 6-phosphate <=> D-Tagatose 1,6-bisphosphate. CTP + D-Tagatose 6-phosphate <=> CDP + D-Tagatose 1,6-bisphosphate (R03237, EC 2.7.1.11). Catalysed by 6-phosphofructokinase 1: pfkA; 6-phosphofructokinase 2: pfkB.
D-Tagatose 6-phosphate <=> D-Tagatose 1,6-bisphosphate. UTP + D-Tagatose 6-phosphate <=> UDP + D-Tagatose 1,6-bisphosphate (R03238, EC 2.7.1.11). Catalysed by 6-phosphofructokinase 1: pfkA; 6-phosphofructokinase 2: pfkB.
D-Tagatose 6-phosphate <=> D-Tagatose 1,6-bisphosphate. ITP + D-Tagatose 6-phosphate <=> IDP + D-Tagatose 1,6-bisphosphate (R03239, EC 2.7.1.11). Catalysed by 6-phosphofructokinase 1: pfkA; 6-phosphofructokinase 2: pfkB.
myo-Inositol 4-phosphate <=> myo-Inositol. myo-Inositol 4-phosphate + H2O <=> myo-Inositol + Orthophosphate (R01186, EC 3.1.3.25). Catalysed by myo-inositol-1(or 4)-monophosphatase: suhB.
Glycerone <=> Glycerol. Glycerol + NAD+ <=> Glycerone + NADH + H+ (R01034, EC 1.1.1.6). Catalysed by glycerol dehydrogenase: gldA (STY3759).
4-Aminobutyraldehyde <=> 4-Aminobutanoate. 4-Aminobutyraldehyde + NAD+ + H2O <=> 4-Aminobutanoate + NADH + H+ (R02549, EC 1.2.1.19). Catalysed by aminobutyraldehyde dehydrogenase: STY1467.
Putrescine <=> N-Acetylputrescine. Acetyl-CoA + Putrescine <=> CoA + N-Acetylputrescine (R01154, EC 2.3.1.57). Catalysed by diamine N-acetyltransferase: speG (STY1561).
Putrescine <=> 4-Aminobutyraldehyde. Putrescine + 2-Oxoglutarate <=> 4-Aminobutyraldehyde + L-Glutamate (R01155, EC 2.6.1.82). Catalysed by putrescine aminotransferase: STY3396.
3,4-Dihydroxymandelaldehyde <=> 3,4-Dihydroxyphenylethyleneglycol. 3,4-Dihydroxyphenylethyleneglycol + NAD+ <=> 3,4-Dihydroxymandelaldehyde + NADH + H+ (R04880, EC 1.1.1.1). Catalysed by alcohol dehydrogenase: STY3830; acetaldehyde dehydrogenase / alcohol dehydrogenase: adh; alcohol dehydrogenase, propanol-preferring: adhP.
Creatinine <=> N-Methylhydantoin. Creatinine + H2O <=> N-Methylhydantoin + Ammonia (R02922, EC 3.5.4.21). Catalysed by cytosine/creatinine deaminase: codA.
L-Glutamate 5-semialdehyde <=> L-Glutamate. L-Glutamate 5-semialdehyde + NAD+ + H2O <=> L-Glutamate + NADH + H+ (R00245, EC 1.2.1.88). Catalysed by RHH-type transcriptional regulator, proline utilization regulon repressor / proline dehydrogenase / delta 1-pyrroline-5-carboxylate dehydrogenase: putA.
3'-Phosphoadenylyl sulfate <=> Adenylyl sulfate. 3'-Phosphoadenylyl sulfate + H2O <=> Adenylyl sulfate + Orthophosphate (R00508, EC 3.1.3.7). Catalysed by 3'(2'), 5'-bisphosphate nucleotidase: cysQ (STY4762).
D-Tagatose <=> D-Tagatose 6-phosphate. ATP + D-Tagatose <=> ADP + D-Tagatose 6-phosphate (R02927, EC 2.7.1.101). Catalysed by tagatose kinase: STY3433.
Galactitol <=> Galactitol 1-phosphate. Galactitol + Protein N(pi)-phospho-L-histidine <=> Galactitol 1-phosphate + Protein histidine (R05570, EC 2.7.1.200). Catalysed by galactitol PTS system EIIA component: STY1448, gatA (STY3441), STY3998; galactitol PTS system EIIB component: STY1451, gatB (STY3442), STY3999; galactitol PTS system EIIC component: STY1450, gatC (STY3443), STY4000.
Galactitol 1-phosphate <=> D-Tagatose 6-phosphate. Galactitol 1-phosphate + NAD+ <=> D-Tagatose 6-phosphate + NADH + H+ (R05571, EC 1.1.1.251). Catalysed by galactitol-1-phosphate 5-dehydrogenase: gatD (STY3444).
D-Galactose <=> D-Tagatose (R13545, EC 5.3.1.4). Catalysed by L-arabinose isomerase: araA.
UDP-L-arabinose <=> UDP-L-arabinofuranose (R09009, EC 5.4.99.9). Catalysed by UDP-galactopyranose mutase: STY0759.
Raffinose <=> Sucrose. Raffinose + H2O <=> D-Galactose + Sucrose (R01103, EC 3.2.1.22). Catalysed by alpha-galactosidase: melA (STY4497).
Melibiose <=> D-Glucose. Melibiose + H2O <=> D-Galactose + D-Glucose (R01101, EC 3.2.1.22). Catalysed by alpha-galactosidase: melA.
D-Gal alpha 1->6D-Gal alpha 1->6D-Glucose <=> D-Galactose. D-Gal alpha 1->6D-Gal alpha 1->6D-Glucose + H2O <=> D-Galactose + Melibiose (R05549, EC 3.2.1.22). Catalysed by alpha-galactosidase: melA.
Raffinose <=> Stachyose. Stachyose + H2O <=> Raffinose + D-Galactose (R03634, EC 3.2.1.22). Catalysed by alpha-galactosidase: melA.
sn-Glycerol 3-phosphate <=> Glycerone phosphate. sn-Glycerol 3-phosphate + NAD+ <=> Glycerone phosphate + NADH + H+ (R00842, EC 1.1.1.94). Catalysed by glycerol-3-phosphate dehydrogenase (NAD(P)+): gpsA (STY4095).
sn-Glycerol 3-phosphate <=> Glycerone phosphate. sn-Glycerol 3-phosphate + NADP+ <=> Glycerone phosphate + NADPH + H+ (R00844, EC 1.1.1.94). Catalysed by glycerol-3-phosphate dehydrogenase (NAD(P)+): gpsA.
sn-Glycerol 3-phosphate <=> Glycerol. ATP + Glycerol <=> ADP + sn-Glycerol 3-phosphate (R00847, EC 2.7.1.30). Catalysed by glycerol kinase: glpK (STY3784).
sn-Glycerol 3-phosphate <=> Glycerone phosphate. sn-Glycerol 3-phosphate + FAD <=> Glycerone phosphate + FADH2 (R00848, EC 1.1.5.3). Catalysed by glycerol-3-phosphate dehydrogenase: glpA (STY2513), glpD (STY4277); glycerol-3-phosphate dehydrogenase subunit B: glpB (STY2514); glycerol-3-phosphate dehydrogenase subunit C: glpC (STY2515).
sn-Glycerol 3-phosphate <=> 1-Acyl-sn-glycerol 3-phosphate. Acyl phosphate + sn-Glycerol 3-phosphate <=> 1-Acyl-sn-glycerol 3-phosphate + Orthophosphate (R12241, EC 2.3.1.275). Catalysed by acyl phosphate:glycerol-3-phosphate acyltransferase: STY3386.
1-Organyl-2-lyso-sn-glycero-3-phosphocholine <=> 1-Radyl-2-acyl-sn-glycero-3-phosphocholine. 1-Radyl-2-acyl-sn-glycero-3-phosphocholine + H2O <=> 1-Organyl-2-lyso-sn-glycero-3-phosphocholine + Carboxylate (R07387, EC 3.1.1.4). Catalysed by phospholipase A1/A2: pldA.
1,2-Diacyl-sn-glycerol <=> Phosphatidate. ATP + 1,2-Diacyl-sn-glycerol <=> ADP + Phosphatidate (R02240, EC 2.7.1.107). Catalysed by diacylglycerol kinase (ATP): dgkA (STY4432).
N-Acetyl-D-glucosamine 6-phosphate <=> D-Glucosamine 6-phosphate. N-Acetyl-D-glucosamine 6-phosphate + H2O <=> D-Glucosamine 6-phosphate + Acetate (R02059, EC 3.5.1.25). Catalysed by N-acetylglucosamine-6-phosphate deacetylase: nagA (STY0721).
N-Acetyl-D-glucosamine 6-phosphate <=> N-Acetyl-D-mannosamine 6-phosphate (R02087, EC 5.1.3.9). Catalysed by N-acylglucosamine-6-phosphate 2-epimerase: STY1166.
N-Acetyl-D-glucosamine 6-phosphate <=> N-Acetylmuramic acid 6-phosphate. (R)-Lactate + N-Acetyl-D-glucosamine 6-phosphate <=> N-Acetylmuramic acid 6-phosphate + H2O (R08555, EC 4.2.1.126). Catalysed by N-acetylmuramic acid 6-phosphate etherase: STY2817.
Ethylene glycol <=> Glycolaldehyde. Ethylene glycol + NAD+ <=> Glycolaldehyde + NADH + H+ (R01781, EC 1.1.1.77). Catalysed by lactaldehyde reductase: fucO (STY3112).
Lactosylceramide <=> Globotriaosylceramide. H2O + Globotriaosylceramide <=> D-Galactose + Lactosylceramide (R05961, EC 3.2.1.22). Catalysed by alpha-galactosidase: melA.
5-Dehydro-4-deoxy-D-glucuronate <=> (4S)-4,6-Dihydroxy-2,5-dioxohexanoate (R04383, EC 5.3.1.17). Catalysed by 4-deoxy-L-threo-5-hexosulose-uronate ketol-isomerase: kduI (STY3163).
Ethanolamine <=> Acetaldehyde. Ethanolamine <=> Acetaldehyde + Ammonia (R00749, EC 4.3.1.7). Catalysed by ethanolamine ammonia-lyase large subunit: eutB (STY2695); ethanolamine ammonia-lyase small subunit: eutC (STY2694); ethanolamine utilization protein EutA: eutA (STY2696).
CDP-diacylglycerol <=> Phosphatidylglycerophosphate. CDP-diacylglycerol + sn-Glycerol 3-phosphate <=> CMP + Phosphatidylglycerophosphate (R01801, EC 2.7.8.5). Catalysed by CDP-diacylglycerol---glycerol-3-phosphate 3-phosphatidyltransferase: pgsA (STY2153).
Phosphatidylglycerophosphate <=> Phosphatidylglycerol. Phosphatidylglycerophosphate + H2O <=> Phosphatidylglycerol + Orthophosphate (R02029, EC 3.1.3.27). Catalysed by phosphatidylglycerophosphatase A: STY0459; phosphatidylglycerophosphatase B: pgpB (STY1341).
Cardiolipin <=> Phosphatidylglycerol. 2 Phosphatidylglycerol <=> Cardiolipin + Glycerol (R07390, EC 2.7.8.-). Catalysed by cardiolipin synthase A/B: ybhO (STY0847), cls (STY1312).
Cardiolipin <=> Phosphatidylglycerol. Phosphatidylglycerol + Phosphatidylethanolamine <=> Cardiolipin + Ethanolamine (R11062, EC 2.7.8.-). Catalysed by cardiolipin synthase C: STY1185.
D-Glucose 6-phosphate <=> D-Glucose. ATP + D-Glucose <=> ADP + D-Glucose 6-phosphate (R00299, EC 2.7.1.2). Catalysed by glucokinase: glk.
D-Glucose 6-phosphate <=> D-Fructose 6-phosphate (R00771, EC 5.3.1.9). Catalysed by glucose-6-phosphate isomerase: pgi.
D-Ornithine <=> Putrescine. D-Ornithine <=> Putrescine + CO2 (R12304, EC 4.1.1.116). Catalysed by D-ornithine/D-lysine decarboxylase: STY2590.
Glutathione <=> Cys-Gly. Glutathione + H2O <=> Cys-Gly + L-Glutamate (R00494, EC 3.4.19.13). Catalysed by gamma-glutamyltranspeptidase / glutathione hydrolase: ggt (STY4260).
Cys-Gly <=> Glycine + L-Cysteine. Cys-Gly + H2O <=> L-Cysteine + Glycine (R00899, EC 3.4.11.1, 3.4.11.2, 3.4.11.23, 3.4.13.-). Catalysed by leucyl aminopeptidase: STY4816; aminopeptidase N: pepN (STY1078); dipeptidase D: pepD (STY0361); PepB aminopeptidase: pepB (STY2782).
Glutathione <=> (5-L-Glutamyl)-L-amino acid. Glutathione + L-Amino acid <=> Cys-Gly + (5-L-Glutamyl)-L-amino acid (R01262, EC 2.3.2.2). Catalysed by gamma-glutamyltranspeptidase / glutathione hydrolase: ggt.
Glutathione <=> R-S-Glutathione. RX + Glutathione <=> Halide + R-S-Glutathione (R03522, EC 2.5.1.18). Catalysed by glutathione S-transferase: yliJ (STY0895), gst (STY1671), STY2578, STY4465.
R-S-Glutathione <=> R-S-Cysteinylglycine. R-S-Glutathione + H2O <=> R-S-Cysteinylglycine + L-Glutamate (R03916, EC 2.3.2.2). Catalysed by gamma-glutamyltranspeptidase / glutathione hydrolase: ggt.
R-S-Cysteinylglycine <=> S-Substituted L-cysteine. R-S-Cysteinylglycine + H2O <=> S-Substituted L-cysteine + Glycine (R04951, EC 3.4.11.1, 3.4.11.2, 3.4.11.23, 3.4.13.-). Catalysed by leucyl aminopeptidase: STY4816; aminopeptidase N: pepN; dipeptidase D: pepD; PepB aminopeptidase: pepB.
Glutathione disulfide <=> Glutathione. 2 Glutathione + NADP+ <=> Glutathione disulfide + NADPH + H+ (R00115, EC 1.8.1.7). Catalysed by glutathione reductase (NADPH): gor (STY4205).
Glutathione disulfide <=> Glutathione. Hydrogen peroxide + 2 Glutathione <=> Glutathione disulfide + 2 H2O (R00274, EC 1.11.1.9). Catalysed by glutathione peroxidase: btuE (STY1769).
Tetrathionate <=> Thiosulfate. Tetrathionate + 2 e- <=> 2 Thiosulfate (R10150). Catalysed by tetrathionate reductase subunit A: ttrA (STY1738); tetrathionate reductase subunit B: ttrB (STY1736); tetrathionate reductase subunit C: ttrC (STY1737).
L-Fucose <=> L-Fuculose (R03163, EC 5.3.1.25, 5.3.1.3). Catalysed by L-fucose/D-arabinose isomerase: fucI (STY3116).
L-Fuculose <=> L-Fuculose 1-phosphate. ATP + L-Fuculose <=> ADP + L-Fuculose 1-phosphate (R03241, EC 2.7.1.51). Catalysed by L-fuculokinase: fucK (STY3117).
L-Fuculose 1-phosphate <=> Glycerone phosphate. L-Fuculose 1-phosphate <=> Glycerone phosphate + (S)-Lactaldehyde (R02262, EC 4.1.2.17). Catalysed by L-fuculose-phosphate aldolase: fucA.
(R,R)-Tartaric acid <=> Oxaloacetate. (R,R)-Tartaric acid <=> Oxaloacetate + H2O (R00339, EC 4.2.1.32). Catalysed by L(+)-tartrate dehydratase alpha subunit: ttdA (STY3535); L(+)-tartrate dehydratase beta subunit: ttdB (STY3534).
4-Hydroxy-2-oxoglutarate <=> Glyoxylate. 4-Hydroxy-2-oxoglutarate <=> Pyruvate + Glyoxylate (R00470, EC 4.1.3.42). Catalysed by 2-dehydro-3-deoxyphosphogluconate aldolase / (4S)-4-hydroxy-2-oxoglutarate aldolase: eda.
L-Asparagine <=> L-Aspartate. ATP + L-Aspartate + Ammonia <=> AMP + Diphosphate + L-Asparagine (R00483, EC 6.3.1.1). Catalysed by aspartate--ammonia ligase: asnA (STY3901).
L-Asparagine <=> L-Aspartate. L-Asparagine + H2O <=> L-Aspartate + Ammonia (R00485, EC 3.5.1.1). Catalysed by L-asparaginase: ansA (STY1820), ansB (STY3259); L-asparaginase / beta-aspartyl-peptidase: ybiK (STY0886).
L-Asparagine <=> L-Aspartate. ATP + L-Aspartate + L-Glutamine + H2O <=> AMP + Diphosphate + L-Asparagine + L-Glutamate (R00578, EC 6.3.5.4). Catalysed by asparagine synthase (glutamine-hydrolysing): asnB (STY0718).
ITP <=> IMP. ITP + H2O <=> IMP + Diphosphate (R00720, EC 3.6.1.66). Catalysed by XTP/dITP diphosphohydrolase: STY3256; nucleoside triphosphate diphosphatase: STY3083.
ITP <=> IDP. ATP + IDP <=> ADP + ITP (R00722, EC 2.7.4.6). Catalysed by nucleoside-diphosphate kinase: ndk.
Ethanol <=> Acetaldehyde. Ethanol + NAD+ <=> Acetaldehyde + NADH + H+ (R00754, EC 1.1.1.1). Catalysed by alcohol dehydrogenase: STY3830; alcohol dehydrogenase: eutG (STY2698); acetaldehyde dehydrogenase / alcohol dehydrogenase: adh; alcohol dehydrogenase, propanol-preferring: adhP.
D-Ribose <=> D-Ribose 5-phosphate. ATP + D-Ribose <=> ADP + D-Ribose 5-phosphate (R01051, EC 2.7.1.15). Catalysed by ribokinase: rbsK (STY3892), STY3989.
ADP-ribose <=> D-Ribose 5-phosphate. ADP-ribose + H2O <=> AMP + D-Ribose 5-phosphate (R01054, EC 3.6.1.13, 3.6.1.-). Catalysed by ADP-ribose diphosphatase: STY3363; ADP compounds hydrolase: yrfE (STY4302).
Butanal <=> Butanoyl-CoA. Butanal + CoA + NAD+ <=> Butanoyl-CoA + NADH + H+ (R01172, EC 1.2.1.10). Catalysed by acetaldehyde dehydrogenase / alcohol dehydrogenase: adh.
2-Oxosuccinamate <=> Oxaloacetate. 2-Oxosuccinamate + H2O <=> Oxaloacetate + Ammonia (R00348, EC 3.5.1.3). Catalysed by omega-amidase: STY0353.
Acyl-[acyl-carrier protein] <=> trans-2,3-Dehydroacyl-[acyl-carrier protein]. Acyl-[acyl-carrier protein] + NADP+ <=> trans-2,3-Dehydroacyl-[acyl-carrier protein] + NADPH + H+ (R01404, EC 1.3.1.10). Catalysed by enoyl-[acyl-carrier protein] reductase I: fabI.
5-Methylcytosine <=> Thymine. 5-Methylcytosine + H2O <=> Thymine + Ammonia (R01411, EC 3.5.4.1). Catalysed by cytosine/creatinine deaminase: codA.
D-Xylose <=> D-Xylulose (R01432, EC 5.3.1.5). Catalysed by xylose isomerase: xylA.
Cob(I)alamin <=> Cobamide coenzyme. ATP + Cob(I)alamin <=> Triphosphate + Cobamide coenzyme (R01492, EC 2.5.1.154, 2.5.1.17). Catalysed by ethanolamine utilization cobalamin adenosyltransferase: STY2703; cob(I)alamin adenosyltransferase: btuR.
